Transport, ABC system in an organism or community that the file does not name
Subsystem of SRR9205995.asm1 (Gibbons-Lab/2021_microbiome_course_data), a genome-scale metabolic model of an organism or community that the file does not name. It holds 7 reactions and 12 genes.
The model file names no subsystems; reactions are grouped by the subsystem or pathway that their identifiers have in BiGG, VMH, KEGG or MetaCyc, so a group may be only a fragment of its pathway.

- 4-Aminobutanoate [periplasm] + ATP [cytosol] + H2O [cytosol] -> 4-Aminobutanoate [cytosol] + ADP [cytosol] + H+ [cytosol] + Phosphate [cytosol]. GABA transport via ABC system  periplasm, encoded by k141_33_259.
- L-alanine-L-glutamate [periplasm] + ATP [cytosol] + H2O [cytosol] -> L-alanine-L-glutamate [cytosol] + ADP [cytosol] + H+ [cytosol] + Phosphate [cytosol]. L Alaninylglutamate  LalaLglu  transport via ABC system  periplasm, encoded by k141_33_262 and k141_44_159 and k141_44_160 and k141_9_96.
- ATP [cytosol] + L-Carnosine [periplasm] + H2O [cytosol] -> ADP [cytosol] + L-Carnosine [cytosol] + H+ [cytosol] + Phosphate [cytosol]. Carnosine transport via ABC system  periplasm, encoded by k141_33_262 and k141_44_159 and k141_44_160 and k141_9_96.
- ATP [cytosol] + H2O [cytosol] + Phenylacetaldehyde [periplasm] -> ADP [cytosol] + H+ [cytosol] + Phenylacetaldehyde [cytosol] + Phosphate [cytosol]. Phenylacetaldehyde transport via ABC system  periplasm, encoded by k141_44_174.
- ATP [cytosol] + H2O [cytosol] + Phenethylamine [periplasm] -> ADP [cytosol] + H+ [cytosol] + Phenethylamine [cytosol] + Phosphate [cytosol]. Phenyl ethylamine transport via ABC system  periplasm, encoded by k141_44_174.
- ATP [cytosol] + H2O [cytosol] + Diphosphate [periplasm] -> ADP [cytosol] + H+ [cytosol] + Phosphate [cytosol] + Diphosphate [cytosol]. Phosphate transport via ABC system  uptake  periplasm, encoded by (k141_30_71 and k141_30_72 and k141_30_73) or (k141_30_70 and k141_30_71 and k141_30_72 and k141_30_73).
- ATP [cytosol] + H2O [cytosol] + Urea [periplasm] -> ADP [cytosol] + H+ [cytosol] + Phosphate [cytosol] + Urea [cytosol]. Urea transport via ABC system (periplasm), encoded by k141_28_34 and k141_33_236. Rhea 32803, 32804; MetaNetX MNXR105155.

Genes: k141_33_259, k141_33_262, k141_44_159, k141_44_160, k141_9_96, k141_44_174, k141_30_71, k141_30_72, k141_30_73, k141_30_70, k141_28_34, k141_33_236